Reactions with no subsystem in Saccharomyces cerevisiae S288C (part 97 of 121)
Subsystem of modelSCE_Hemoglobin (edkerk/pcSecYeastSpecies), a genome-scale metabolic model of Saccharomyces cerevisiae S288C. It holds 21256 reactions and 874 genes.

18797. r_YLR372W_peptide_translation
   1386 H2O + 693 ATP + 693 GTP + 21 Ala-tRNA(Ala) + 7 Arg-tRNA(Arg) + 12 Asn-tRNA(Asn) + 4 Asp-tRNA(Asp) + 5 Cys-tRNA(Cys) + 11 Gln-tRNA(Gln) + 12 Glu-tRNA(Glu) + 19 Gly-tRNA(Gly) + 10 His-tRNA(His) + 27 Ile-tRNA(Ile) + 44 Leu-tRNA(Leu) + 22 Lys-tRNA(Lys) + 5 Met-tRNA(Met) + 26 Phe-tRNA(Phe) + 8 Pro-tRNA(Pro) + 30 Ser-tRNA(Ser) + 23 Thr-tRNA(Thr) + 8 Trp-tRNA(Trp) + 24 Tyr-tRNA(Tyr) + 28 Val-tRNA(Val) -> 1386 H+ + 1386 phosphate + 693 ADP + 693 GDP + 21 tRNA(Ala) + 7 tRNA(Arg) + 12 tRNA(Asn) + 4 tRNA(Asp) + 5 tRNA(Cys) + 11 tRNA(Gln) + 12 tRNA(Glu) + 19 tRNA(Gly) + 10 tRNA(His) + 27 tRNA(Ile) + 44 tRNA(Leu) + 22 tRNA(Lys) + 5 tRNA(Met) + 26 tRNA(Phe) + 8 tRNA(Pro) + 30 tRNA(Ser) + 23 tRNA(Thr) + 8 tRNA(Trp) + 24 tRNA(Tyr) + 28 tRNA(Val) + YLR372W_peptide  (cytoplasm)

18798. r_YLR377C_peptide_translation
   1398 H2O + 699 ATP + 699 GTP + 23 Ala-tRNA(Ala) + 15 Arg-tRNA(Arg) + 19 Asn-tRNA(Asn) + 24 Asp-tRNA(Asp) + 5 Cys-tRNA(Cys) + 11 Gln-tRNA(Gln) + 16 Glu-tRNA(Glu) + 30 Gly-tRNA(Gly) + 8 His-tRNA(His) + 25 Ile-tRNA(Ile) + 34 Leu-tRNA(Leu) + 18 Lys-tRNA(Lys) + 8 Met-tRNA(Met) + 20 Phe-tRNA(Phe) + 15 Pro-tRNA(Pro) + 24 Ser-tRNA(Ser) + 21 Thr-tRNA(Thr) + 2 Trp-tRNA(Trp) + 9 Tyr-tRNA(Tyr) + 22 Val-tRNA(Val) -> 1398 H+ + 1398 phosphate + 699 ADP + 699 GDP + 23 tRNA(Ala) + 15 tRNA(Arg) + 19 tRNA(Asn) + 24 tRNA(Asp) + 5 tRNA(Cys) + 11 tRNA(Gln) + 16 tRNA(Glu) + 30 tRNA(Gly) + 8 tRNA(His) + 25 tRNA(Ile) + 34 tRNA(Leu) + 18 tRNA(Lys) + 8 tRNA(Met) + 20 tRNA(Phe) + 15 tRNA(Pro) + 24 tRNA(Ser) + 21 tRNA(Thr) + 2 tRNA(Trp) + 9 tRNA(Tyr) + 22 tRNA(Val) + YLR377C_peptide  (cytoplasm)

18799. r_YLR382C_peptide_translation
   3582 H2O + 1791 ATP + 1791 GTP + 49 Ala-tRNA(Ala) + 35 Arg-tRNA(Arg) + 47 Asn-tRNA(Asn) + 51 Asp-tRNA(Asp) + 12 Cys-tRNA(Cys) + 34 Gln-tRNA(Gln) + 56 Glu-tRNA(Glu) + 47 Gly-tRNA(Gly) + 16 His-tRNA(His) + 60 Ile-tRNA(Ile) + 71 Leu-tRNA(Leu) + 80 Lys-tRNA(Lys) + 25 Met-tRNA(Met) + 46 Phe-tRNA(Phe) + 54 Pro-tRNA(Pro) + 59 Ser-tRNA(Ser) + 46 Thr-tRNA(Thr) + 19 Trp-tRNA(Trp) + 27 Tyr-tRNA(Tyr) + 61 Val-tRNA(Val) -> 3582 H+ + 3582 phosphate + 1791 ADP + 1791 GDP + 49 tRNA(Ala) + 35 tRNA(Arg) + 47 tRNA(Asn) + 51 tRNA(Asp) + 12 tRNA(Cys) + 34 tRNA(Gln) + 56 tRNA(Glu) + 47 tRNA(Gly) + 16 tRNA(His) + 60 tRNA(Ile) + 71 tRNA(Leu) + 80 tRNA(Lys) + 25 tRNA(Met) + 46 tRNA(Phe) + 54 tRNA(Pro) + 59 tRNA(Ser) + 46 tRNA(Thr) + 19 tRNA(Trp) + 27 tRNA(Tyr) + 61 tRNA(Val) + YLR382C_peptide  (cytoplasm)

18800. r_YLR386W_peptide_translation
   3526 H2O + 1763 ATP + 1763 GTP + 46 Ala-tRNA(Ala) + 37 Arg-tRNA(Arg) + 56 Asn-tRNA(Asn) + 59 Asp-tRNA(Asp) + 13 Cys-tRNA(Cys) + 36 Gln-tRNA(Gln) + 56 Glu-tRNA(Glu) + 31 Gly-tRNA(Gly) + 15 His-tRNA(His) + 68 Ile-tRNA(Ile) + 125 Leu-tRNA(Leu) + 56 Lys-tRNA(Lys) + 21 Met-tRNA(Met) + 34 Phe-tRNA(Phe) + 31 Pro-tRNA(Pro) + 81 Ser-tRNA(Ser) + 40 Thr-tRNA(Thr) + 5 Trp-tRNA(Trp) + 28 Tyr-tRNA(Tyr) + 43 Val-tRNA(Val) -> 3526 H+ + 3526 phosphate + 1763 ADP + 1763 GDP + 46 tRNA(Ala) + 37 tRNA(Arg) + 56 tRNA(Asn) + 59 tRNA(Asp) + 13 tRNA(Cys) + 36 tRNA(Gln) + 56 tRNA(Glu) + 31 tRNA(Gly) + 15 tRNA(His) + 68 tRNA(Ile) + 125 tRNA(Leu) + 56 tRNA(Lys) + 21 tRNA(Met) + 34 tRNA(Phe) + 31 tRNA(Pro) + 81 tRNA(Ser) + 40 tRNA(Thr) + 5 tRNA(Trp) + 28 tRNA(Tyr) + 43 tRNA(Val) + YLR386W_peptide  (cytoplasm)

18801. r_YLR393W_peptide_translation
   1122 H2O + 561 ATP + 561 GTP + 19 Ala-tRNA(Ala) + 15 Arg-tRNA(Arg) + 11 Asn-tRNA(Asn) + 14 Asp-tRNA(Asp) + 3 Cys-tRNA(Cys) + 15 Gln-tRNA(Gln) + 15 Glu-tRNA(Glu) + 13 Gly-tRNA(Gly) + 3 His-tRNA(His) + 10 Ile-tRNA(Ile) + 25 Leu-tRNA(Leu) + 27 Lys-tRNA(Lys) + 8 Met-tRNA(Met) + 19 Phe-tRNA(Phe) + 11 Pro-tRNA(Pro) + 23 Ser-tRNA(Ser) + 16 Thr-tRNA(Thr) + 6 Trp-tRNA(Trp) + 9 Tyr-tRNA(Tyr) + 18 Val-tRNA(Val) -> 1122 H+ + 1122 phosphate + 561 ADP + 561 GDP + 19 tRNA(Ala) + 15 tRNA(Arg) + 11 tRNA(Asn) + 14 tRNA(Asp) + 3 tRNA(Cys) + 15 tRNA(Gln) + 15 tRNA(Glu) + 13 tRNA(Gly) + 3 tRNA(His) + 10 tRNA(Ile) + 25 tRNA(Leu) + 27 tRNA(Lys) + 8 tRNA(Met) + 19 tRNA(Phe) + 11 tRNA(Pro) + 23 tRNA(Ser) + 16 tRNA(Thr) + 6 tRNA(Trp) + 9 tRNA(Tyr) + 18 tRNA(Val) + YLR393W_peptide  (cytoplasm)

18802. r_YLR395C_peptide_translation
   318 H2O + 159 ATP + 159 GTP + 6 Ala-tRNA(Ala) + 5 Arg-tRNA(Arg) + 2 Asn-tRNA(Asn) + Asp-tRNA(Asp) + 2 Cys-tRNA(Cys) + 3 Gln-tRNA(Gln) + Glu-tRNA(Glu) + 5 Gly-tRNA(Gly) + 2 His-tRNA(His) + 6 Ile-tRNA(Ile) + 3 Leu-tRNA(Leu) + 8 Lys-tRNA(Lys) + 5 Met-tRNA(Met) + 8 Phe-tRNA(Phe) + 4 Pro-tRNA(Pro) + 5 Ser-tRNA(Ser) + 4 Thr-tRNA(Thr) + 3 Tyr-tRNA(Tyr) + 6 Val-tRNA(Val) -> 318 H+ + 318 phosphate + 159 ADP + 159 GDP + 6 tRNA(Ala) + 5 tRNA(Arg) + 2 tRNA(Asn) + tRNA(Asp) + 2 tRNA(Cys) + 3 tRNA(Gln) + tRNA(Glu) + 5 tRNA(Gly) + 2 tRNA(His) + 6 tRNA(Ile) + 3 tRNA(Leu) + 8 tRNA(Lys) + 5 tRNA(Met) + 8 tRNA(Phe) + 4 tRNA(Pro) + 5 tRNA(Ser) + 4 tRNA(Thr) + 3 tRNA(Tyr) + 6 tRNA(Val) + YLR395C_peptide  (cytoplasm)

18803. r_YLR410W_peptide_translation
   4590 H2O + 2295 ATP + 2295 GTP + 56 Ala-tRNA(Ala) + 54 Arg-tRNA(Arg) + 67 Asn-tRNA(Asn) + 72 Asp-tRNA(Asp) + 11 Cys-tRNA(Cys) + 35 Gln-tRNA(Gln) + 82 Glu-tRNA(Glu) + 56 Gly-tRNA(Gly) + 26 His-tRNA(His) + 76 Ile-tRNA(Ile) + 100 Leu-tRNA(Leu) + 113 Lys-tRNA(Lys) + 30 Met-tRNA(Met) + 46 Phe-tRNA(Phe) + 65 Pro-tRNA(Pro) + 101 Ser-tRNA(Ser) + 58 Thr-tRNA(Thr) + 10 Trp-tRNA(Trp) + 28 Tyr-tRNA(Tyr) + 61 Val-tRNA(Val) -> 4590 H+ + 4590 phosphate + 2295 ADP + 2295 GDP + 56 tRNA(Ala) + 54 tRNA(Arg) + 67 tRNA(Asn) + 72 tRNA(Asp) + 11 tRNA(Cys) + 35 tRNA(Gln) + 82 tRNA(Glu) + 56 tRNA(Gly) + 26 tRNA(His) + 76 tRNA(Ile) + 100 tRNA(Leu) + 113 tRNA(Lys) + 30 tRNA(Met) + 46 tRNA(Phe) + 65 tRNA(Pro) + 101 tRNA(Ser) + 58 tRNA(Thr) + 10 tRNA(Trp) + 28 tRNA(Tyr) + 61 tRNA(Val) + YLR410W_peptide  (cytoplasm)

18804. r_YLR420W_peptide_translation
   1462 H2O + 731 ATP + 731 GTP + 33 Ala-tRNA(Ala) + 6 Arg-tRNA(Arg) + 17 Asn-tRNA(Asn) + 23 Asp-tRNA(Asp) + 6 Cys-tRNA(Cys) + 12 Gln-tRNA(Gln) + 22 Glu-tRNA(Glu) + 18 Gly-tRNA(Gly) + 12 His-tRNA(His) + 25 Ile-tRNA(Ile) + 29 Leu-tRNA(Leu) + 33 Lys-tRNA(Lys) + 7 Met-tRNA(Met) + 19 Phe-tRNA(Phe) + 23 Pro-tRNA(Pro) + 22 Ser-tRNA(Ser) + 16 Thr-tRNA(Thr) + 3 Trp-tRNA(Trp) + 10 Tyr-tRNA(Tyr) + 29 Val-tRNA(Val) -> 1462 H+ + 1462 phosphate + 731 ADP + 731 GDP + 33 tRNA(Ala) + 6 tRNA(Arg) + 17 tRNA(Asn) + 23 tRNA(Asp) + 6 tRNA(Cys) + 12 tRNA(Gln) + 22 tRNA(Glu) + 18 tRNA(Gly) + 12 tRNA(His) + 25 tRNA(Ile) + 29 tRNA(Leu) + 33 tRNA(Lys) + 7 tRNA(Met) + 19 tRNA(Phe) + 23 tRNA(Pro) + 22 tRNA(Ser) + 16 tRNA(Thr) + 3 tRNA(Trp) + 10 tRNA(Tyr) + 29 tRNA(Val) + YLR420W_peptide  (cytoplasm)

18805. r_YLR432W_peptide_translation
   2098 H2O + 1049 ATP + 1049 GTP + 36 Ala-tRNA(Ala) + 21 Arg-tRNA(Arg) + 28 Asn-tRNA(Asn) + 27 Asp-tRNA(Asp) + 7 Cys-tRNA(Cys) + 22 Gln-tRNA(Gln) + 27 Glu-tRNA(Glu) + 53 Gly-tRNA(Gly) + 7 His-tRNA(His) + 32 Ile-tRNA(Ile) + 49 Leu-tRNA(Leu) + 33 Lys-tRNA(Lys) + 21 Met-tRNA(Met) + 20 Phe-tRNA(Phe) + 16 Pro-tRNA(Pro) + 40 Ser-tRNA(Ser) + 35 Thr-tRNA(Thr) + Trp-tRNA(Trp) + 13 Tyr-tRNA(Tyr) + 36 Val-tRNA(Val) -> 2098 H+ + 2098 phosphate + 1049 ADP + 1049 GDP + 36 tRNA(Ala) + 21 tRNA(Arg) + 28 tRNA(Asn) + 27 tRNA(Asp) + 7 tRNA(Cys) + 22 tRNA(Gln) + 27 tRNA(Glu) + 53 tRNA(Gly) + 7 tRNA(His) + 32 tRNA(Ile) + 49 tRNA(Leu) + 33 tRNA(Lys) + 21 tRNA(Met) + 20 tRNA(Phe) + 16 tRNA(Pro) + 40 tRNA(Ser) + 35 tRNA(Thr) + tRNA(Trp) + 13 tRNA(Tyr) + 36 tRNA(Val) + YLR432W_peptide  (cytoplasm)

18806. r_YLR438W_peptide_translation
   1702 H2O + 851 ATP + 851 GTP + 43 Ala-tRNA(Ala) + 12 Arg-tRNA(Arg) + 13 Asn-tRNA(Asn) + 19 Asp-tRNA(Asp) + 8 Cys-tRNA(Cys) + 13 Gln-tRNA(Gln) + 25 Glu-tRNA(Glu) + 33 Gly-tRNA(Gly) + 20 His-tRNA(His) + 30 Ile-tRNA(Ile) + 44 Leu-tRNA(Leu) + 27 Lys-tRNA(Lys) + 7 Met-tRNA(Met) + 17 Phe-tRNA(Phe) + 22 Pro-tRNA(Pro) + 29 Ser-tRNA(Ser) + 20 Thr-tRNA(Thr) + 4 Trp-tRNA(Trp) + 11 Tyr-tRNA(Tyr) + 28 Val-tRNA(Val) -> 1702 H+ + 1702 phosphate + 851 ADP + 851 GDP + 43 tRNA(Ala) + 12 tRNA(Arg) + 13 tRNA(Asn) + 19 tRNA(Asp) + 8 tRNA(Cys) + 13 tRNA(Gln) + 25 tRNA(Glu) + 33 tRNA(Gly) + 20 tRNA(His) + 30 tRNA(Ile) + 44 tRNA(Leu) + 27 tRNA(Lys) + 7 tRNA(Met) + 17 tRNA(Phe) + 22 tRNA(Pro) + 29 tRNA(Ser) + 20 tRNA(Thr) + 4 tRNA(Trp) + 11 tRNA(Tyr) + 28 tRNA(Val) + YLR438W_peptide  (cytoplasm)

18807. r_YLR446W_peptide_translation
   1738 H2O + 869 ATP + 869 GTP + 26 Ala-tRNA(Ala) + 12 Arg-tRNA(Arg) + 33 Asn-tRNA(Asn) + 15 Asp-tRNA(Asp) + 11 Cys-tRNA(Cys) + 18 Gln-tRNA(Gln) + 28 Glu-tRNA(Glu) + 19 Gly-tRNA(Gly) + 9 His-tRNA(His) + 47 Ile-tRNA(Ile) + 42 Leu-tRNA(Leu) + 22 Lys-tRNA(Lys) + 7 Met-tRNA(Met) + 28 Phe-tRNA(Phe) + 16 Pro-tRNA(Pro) + 33 Ser-tRNA(Ser) + 23 Thr-tRNA(Thr) + 3 Trp-tRNA(Trp) + 17 Tyr-tRNA(Tyr) + 25 Val-tRNA(Val) -> 1738 H+ + 1738 phosphate + 869 ADP + 869 GDP + 26 tRNA(Ala) + 12 tRNA(Arg) + 33 tRNA(Asn) + 15 tRNA(Asp) + 11 tRNA(Cys) + 18 tRNA(Gln) + 28 tRNA(Glu) + 19 tRNA(Gly) + 9 tRNA(His) + 47 tRNA(Ile) + 42 tRNA(Leu) + 22 tRNA(Lys) + 7 tRNA(Met) + 28 tRNA(Phe) + 16 tRNA(Pro) + 33 tRNA(Ser) + 23 tRNA(Thr) + 3 tRNA(Trp) + 17 tRNA(Tyr) + 25 tRNA(Val) + YLR446W_peptide  (cytoplasm)

18808. r_YLR447C_peptide_translation
   1386 H2O + 693 ATP + 693 GTP + 20 Ala-tRNA(Ala) + 15 Arg-tRNA(Arg) + 22 Asn-tRNA(Asn) + 24 Asp-tRNA(Asp) + 6 Cys-tRNA(Cys) + 16 Gln-tRNA(Gln) + 28 Glu-tRNA(Glu) + 16 Gly-tRNA(Gly) + 5 His-tRNA(His) + 24 Ile-tRNA(Ile) + 38 Leu-tRNA(Leu) + 12 Lys-tRNA(Lys) + 9 Met-tRNA(Met) + 17 Phe-tRNA(Phe) + 9 Pro-tRNA(Pro) + 24 Ser-tRNA(Ser) + 22 Thr-tRNA(Thr) + 4 Trp-tRNA(Trp) + 21 Tyr-tRNA(Tyr) + 14 Val-tRNA(Val) -> 1386 H+ + 1386 phosphate + 693 ADP + 693 GDP + 20 tRNA(Ala) + 15 tRNA(Arg) + 22 tRNA(Asn) + 24 tRNA(Asp) + 6 tRNA(Cys) + 16 tRNA(Gln) + 28 tRNA(Glu) + 16 tRNA(Gly) + 5 tRNA(His) + 24 tRNA(Ile) + 38 tRNA(Leu) + 12 tRNA(Lys) + 9 tRNA(Met) + 17 tRNA(Phe) + 9 tRNA(Pro) + 24 tRNA(Ser) + 22 tRNA(Thr) + 4 tRNA(Trp) + 21 tRNA(Tyr) + 14 tRNA(Val) + YLR447C_peptide  (cytoplasm)

18809. r_YLR450W_peptide_translation
   4186 H2O + 2093 ATP + 2093 GTP + 77 Ala-tRNA(Ala) + 37 Arg-tRNA(Arg) + 55 Asn-tRNA(Asn) + 44 Asp-tRNA(Asp) + 19 Cys-tRNA(Cys) + 29 Gln-tRNA(Gln) + 51 Glu-tRNA(Glu) + 54 Gly-tRNA(Gly) + 21 His-tRNA(His) + 82 Ile-tRNA(Ile) + 121 Leu-tRNA(Leu) + 59 Lys-tRNA(Lys) + 26 Met-tRNA(Met) + 44 Phe-tRNA(Phe) + 43 Pro-tRNA(Pro) + 98 Ser-tRNA(Ser) + 63 Thr-tRNA(Thr) + 7 Trp-tRNA(Trp) + 42 Tyr-tRNA(Tyr) + 74 Val-tRNA(Val) -> 4186 H+ + 4186 phosphate + 2093 ADP + 2093 GDP + 77 tRNA(Ala) + 37 tRNA(Arg) + 55 tRNA(Asn) + 44 tRNA(Asp) + 19 tRNA(Cys) + 29 tRNA(Gln) + 51 tRNA(Glu) + 54 tRNA(Gly) + 21 tRNA(His) + 82 tRNA(Ile) + 121 tRNA(Leu) + 59 tRNA(Lys) + 26 tRNA(Met) + 44 tRNA(Phe) + 43 tRNA(Pro) + 98 tRNA(Ser) + 63 tRNA(Thr) + 7 tRNA(Trp) + 42 tRNA(Tyr) + 74 tRNA(Val) + YLR450W_peptide  (cytoplasm)

18810. r_YML004C_peptide_translation
   1310 H2O + 655 ATP + 655 GTP + 11 Ala-tRNA(Ala) + 12 Arg-tRNA(Arg) + 21 Asn-tRNA(Asn) + 18 Asp-tRNA(Asp) + 7 Cys-tRNA(Cys) + 8 Gln-tRNA(Gln) + 26 Glu-tRNA(Glu) + 26 Gly-tRNA(Gly) + 13 His-tRNA(His) + 18 Ile-tRNA(Ile) + 25 Leu-tRNA(Leu) + 28 Lys-tRNA(Lys) + 6 Met-tRNA(Met) + 19 Phe-tRNA(Phe) + 17 Pro-tRNA(Pro) + 23 Ser-tRNA(Ser) + 17 Thr-tRNA(Thr) + 4 Trp-tRNA(Trp) + 14 Tyr-tRNA(Tyr) + 14 Val-tRNA(Val) -> 1310 H+ + 1310 phosphate + 655 ADP + 655 GDP + 11 tRNA(Ala) + 12 tRNA(Arg) + 21 tRNA(Asn) + 18 tRNA(Asp) + 7 tRNA(Cys) + 8 tRNA(Gln) + 26 tRNA(Glu) + 26 tRNA(Gly) + 13 tRNA(His) + 18 tRNA(Ile) + 25 tRNA(Leu) + 28 tRNA(Lys) + 6 tRNA(Met) + 19 tRNA(Phe) + 17 tRNA(Pro) + 23 tRNA(Ser) + 17 tRNA(Thr) + 4 tRNA(Trp) + 14 tRNA(Tyr) + 14 tRNA(Val) + YML004C_peptide  (cytoplasm)

18811. r_YML008C_peptide_translation
   1538 H2O + 769 ATP + 769 GTP + 36 Ala-tRNA(Ala) + 17 Arg-tRNA(Arg) + 19 Asn-tRNA(Asn) + 23 Asp-tRNA(Asp) + 4 Cys-tRNA(Cys) + 12 Gln-tRNA(Gln) + 33 Glu-tRNA(Glu) + 29 Gly-tRNA(Gly) + 8 His-tRNA(His) + 12 Ile-tRNA(Ile) + 27 Leu-tRNA(Leu) + 30 Lys-tRNA(Lys) + 12 Met-tRNA(Met) + 19 Phe-tRNA(Phe) + 11 Pro-tRNA(Pro) + 18 Ser-tRNA(Ser) + 22 Thr-tRNA(Thr) + 5 Trp-tRNA(Trp) + 23 Tyr-tRNA(Tyr) + 24 Val-tRNA(Val) -> 1538 H+ + 1538 phosphate + 769 ADP + 769 GDP + 36 tRNA(Ala) + 17 tRNA(Arg) + 19 tRNA(Asn) + 23 tRNA(Asp) + 4 tRNA(Cys) + 12 tRNA(Gln) + 33 tRNA(Glu) + 29 tRNA(Gly) + 8 tRNA(His) + 12 tRNA(Ile) + 27 tRNA(Leu) + 30 tRNA(Lys) + 12 tRNA(Met) + 19 tRNA(Phe) + 11 tRNA(Pro) + 18 tRNA(Ser) + 22 tRNA(Thr) + 5 tRNA(Trp) + 23 tRNA(Tyr) + 24 tRNA(Val) + YML008C_peptide  (cytoplasm)

18812. r_YML022W_peptide_translation
   754 H2O + 377 ATP + 377 GTP + 20 Ala-tRNA(Ala) + 4 Arg-tRNA(Arg) + 8 Asn-tRNA(Asn) + 7 Asp-tRNA(Asp) + Cys-tRNA(Cys) + 6 Gln-tRNA(Gln) + 17 Glu-tRNA(Glu) + 15 Gly-tRNA(Gly) + 2 His-tRNA(His) + 12 Ile-tRNA(Ile) + 26 Leu-tRNA(Leu) + 14 Lys-tRNA(Lys) + 3 Met-tRNA(Met) + 15 Phe-tRNA(Phe) + 10 Pro-tRNA(Pro) + 8 Ser-tRNA(Ser) + 4 Thr-tRNA(Thr) + 6 Tyr-tRNA(Tyr) + 10 Val-tRNA(Val) -> 754 H+ + 754 phosphate + 377 ADP + 377 GDP + 20 tRNA(Ala) + 4 tRNA(Arg) + 8 tRNA(Asn) + 7 tRNA(Asp) + tRNA(Cys) + 6 tRNA(Gln) + 17 tRNA(Glu) + 15 tRNA(Gly) + 2 tRNA(His) + 12 tRNA(Ile) + 26 tRNA(Leu) + 14 tRNA(Lys) + 3 tRNA(Met) + 15 tRNA(Phe) + 10 tRNA(Pro) + 8 tRNA(Ser) + 4 tRNA(Thr) + 6 tRNA(Tyr) + 10 tRNA(Val) + YML022W_peptide  (cytoplasm)

18813. r_YML035C_peptide_translation
   3246 H2O + 1623 ATP + 1623 GTP + 43 Ala-tRNA(Ala) + 42 Arg-tRNA(Arg) + 48 Asn-tRNA(Asn) + 66 Asp-tRNA(Asp) + 8 Cys-tRNA(Cys) + 39 Gln-tRNA(Gln) + 44 Glu-tRNA(Glu) + 32 Gly-tRNA(Gly) + 31 His-tRNA(His) + 39 Ile-tRNA(Ile) + 78 Leu-tRNA(Leu) + 54 Lys-tRNA(Lys) + 10 Met-tRNA(Met) + 31 Phe-tRNA(Phe) + 42 Pro-tRNA(Pro) + 68 Ser-tRNA(Ser) + 34 Thr-tRNA(Thr) + 10 Trp-tRNA(Trp) + 42 Tyr-tRNA(Tyr) + 50 Val-tRNA(Val) -> 3246 H+ + 3246 phosphate + 1623 ADP + 1623 GDP + 43 tRNA(Ala) + 42 tRNA(Arg) + 48 tRNA(Asn) + 66 tRNA(Asp) + 8 tRNA(Cys) + 39 tRNA(Gln) + 44 tRNA(Glu) + 32 tRNA(Gly) + 31 tRNA(His) + 39 tRNA(Ile) + 78 tRNA(Leu) + 54 tRNA(Lys) + 10 tRNA(Met) + 31 tRNA(Phe) + 42 tRNA(Pro) + 68 tRNA(Ser) + 34 tRNA(Thr) + 10 tRNA(Trp) + 42 tRNA(Tyr) + 50 tRNA(Val) + YML035C_peptide  (cytoplasm)

18814. r_YML042W_peptide_translation
   2686 H2O + 1343 ATP + 1343 GTP + 32 Ala-tRNA(Ala) + 25 Arg-tRNA(Arg) + 44 Asn-tRNA(Asn) + 39 Asp-tRNA(Asp) + 7 Cys-tRNA(Cys) + 34 Gln-tRNA(Gln) + 36 Glu-tRNA(Glu) + 31 Gly-tRNA(Gly) + 20 His-tRNA(His) + 38 Ile-tRNA(Ile) + 61 Leu-tRNA(Leu) + 54 Lys-tRNA(Lys) + 19 Met-tRNA(Met) + 37 Phe-tRNA(Phe) + 35 Pro-tRNA(Pro) + 56 Ser-tRNA(Ser) + 33 Thr-tRNA(Thr) + 11 Trp-tRNA(Trp) + 29 Tyr-tRNA(Tyr) + 30 Val-tRNA(Val) -> 2686 H+ + 2686 phosphate + 1343 ADP + 1343 GDP + 32 tRNA(Ala) + 25 tRNA(Arg) + 44 tRNA(Asn) + 39 tRNA(Asp) + 7 tRNA(Cys) + 34 tRNA(Gln) + 36 tRNA(Glu) + 31 tRNA(Gly) + 20 tRNA(His) + 38 tRNA(Ile) + 61 tRNA(Leu) + 54 tRNA(Lys) + 19 tRNA(Met) + 37 tRNA(Phe) + 35 tRNA(Pro) + 56 tRNA(Ser) + 33 tRNA(Thr) + 11 tRNA(Trp) + 29 tRNA(Tyr) + 30 tRNA(Val) + YML042W_peptide  (cytoplasm)

18815. r_YML054C_peptide_translation
   2370 H2O + 1185 ATP + 1185 GTP + 45 Ala-tRNA(Ala) + 26 Arg-tRNA(Arg) + 27 Asn-tRNA(Asn) + 36 Asp-tRNA(Asp) + 8 Cys-tRNA(Cys) + 19 Gln-tRNA(Gln) + 39 Glu-tRNA(Glu) + 38 Gly-tRNA(Gly) + 9 His-tRNA(His) + 34 Ile-tRNA(Ile) + 59 Leu-tRNA(Leu) + 55 Lys-tRNA(Lys) + 11 Met-tRNA(Met) + 15 Phe-tRNA(Phe) + 34 Pro-tRNA(Pro) + 36 Ser-tRNA(Ser) + 30 Thr-tRNA(Thr) + 6 Trp-tRNA(Trp) + 19 Tyr-tRNA(Tyr) + 46 Val-tRNA(Val) -> 2370 H+ + 2370 phosphate + 1185 ADP + 1185 GDP + 45 tRNA(Ala) + 26 tRNA(Arg) + 27 tRNA(Asn) + 36 tRNA(Asp) + 8 tRNA(Cys) + 19 tRNA(Gln) + 39 tRNA(Glu) + 38 tRNA(Gly) + 9 tRNA(His) + 34 tRNA(Ile) + 59 tRNA(Leu) + 55 tRNA(Lys) + 11 tRNA(Met) + 15 tRNA(Phe) + 34 tRNA(Pro) + 36 tRNA(Ser) + 30 tRNA(Thr) + 6 tRNA(Trp) + 19 tRNA(Tyr) + 46 tRNA(Val) + YML054C_peptide  (cytoplasm)

18816. r_YML056C_peptide_translation
   2102 H2O + 1051 ATP + 1051 GTP + 36 Ala-tRNA(Ala) + 15 Arg-tRNA(Arg) + 26 Asn-tRNA(Asn) + 24 Asp-tRNA(Asp) + 9 Cys-tRNA(Cys) + 21 Gln-tRNA(Gln) + 27 Glu-tRNA(Glu) + 53 Gly-tRNA(Gly) + 7 His-tRNA(His) + 29 Ile-tRNA(Ile) + 49 Leu-tRNA(Leu) + 40 Lys-tRNA(Lys) + 21 Met-tRNA(Met) + 19 Phe-tRNA(Phe) + 17 Pro-tRNA(Pro) + 42 Ser-tRNA(Ser) + 35 Thr-tRNA(Thr) + Trp-tRNA(Trp) + 14 Tyr-tRNA(Tyr) + 40 Val-tRNA(Val) -> 2102 H+ + 2102 phosphate + 1051 ADP + 1051 GDP + 36 tRNA(Ala) + 15 tRNA(Arg) + 26 tRNA(Asn) + 24 tRNA(Asp) + 9 tRNA(Cys) + 21 tRNA(Gln) + 27 tRNA(Glu) + 53 tRNA(Gly) + 7 tRNA(His) + 29 tRNA(Ile) + 49 tRNA(Leu) + 40 tRNA(Lys) + 21 tRNA(Met) + 19 tRNA(Phe) + 17 tRNA(Pro) + 42 tRNA(Ser) + 35 tRNA(Thr) + tRNA(Trp) + 14 tRNA(Tyr) + 40 tRNA(Val) + YML056C_peptide  (cytoplasm)

18817. r_YML059C_peptide_translation
   6722 H2O + 3361 ATP + 3361 GTP + 85 Ala-tRNA(Ala) + 74 Arg-tRNA(Arg) + 100 Asn-tRNA(Asn) + 79 Asp-tRNA(Asp) + 10 Cys-tRNA(Cys) + 60 Gln-tRNA(Gln) + 85 Glu-tRNA(Glu) + 95 Gly-tRNA(Gly) + 50 His-tRNA(His) + 105 Ile-tRNA(Ile) + 169 Leu-tRNA(Leu) + 94 Lys-tRNA(Lys) + 38 Met-tRNA(Met) + 71 Phe-tRNA(Phe) + 78 Pro-tRNA(Pro) + 203 Ser-tRNA(Ser) + 119 Thr-tRNA(Thr) + 16 Trp-tRNA(Trp) + 57 Tyr-tRNA(Tyr) + 92 Val-tRNA(Val) -> 6722 H+ + 6722 phosphate + 3361 ADP + 3361 GDP + 85 tRNA(Ala) + 74 tRNA(Arg) + 100 tRNA(Asn) + 79 tRNA(Asp) + 10 tRNA(Cys) + 60 tRNA(Gln) + 85 tRNA(Glu) + 95 tRNA(Gly) + 50 tRNA(His) + 105 tRNA(Ile) + 169 tRNA(Leu) + 94 tRNA(Lys) + 38 tRNA(Met) + 71 tRNA(Phe) + 78 tRNA(Pro) + 203 tRNA(Ser) + 119 tRNA(Thr) + 16 tRNA(Trp) + 57 tRNA(Tyr) + 92 tRNA(Val) + YML059C_peptide  (cytoplasm)

18818. r_YML070W_peptide_translation
   2342 H2O + 1171 ATP + 1171 GTP + 50 Ala-tRNA(Ala) + 12 Arg-tRNA(Arg) + 27 Asn-tRNA(Asn) + 37 Asp-tRNA(Asp) + 5 Cys-tRNA(Cys) + 11 Gln-tRNA(Gln) + 38 Glu-tRNA(Glu) + 56 Gly-tRNA(Gly) + 9 His-tRNA(His) + 35 Ile-tRNA(Ile) + 54 Leu-tRNA(Leu) + 48 Lys-tRNA(Lys) + 11 Met-tRNA(Met) + 27 Phe-tRNA(Phe) + 19 Pro-tRNA(Pro) + 51 Ser-tRNA(Ser) + 35 Thr-tRNA(Thr) + 2 Trp-tRNA(Trp) + 11 Tyr-tRNA(Tyr) + 47 Val-tRNA(Val) -> 2342 H+ + 2342 phosphate + 1171 ADP + 1171 GDP + 50 tRNA(Ala) + 12 tRNA(Arg) + 27 tRNA(Asn) + 37 tRNA(Asp) + 5 tRNA(Cys) + 11 tRNA(Gln) + 38 tRNA(Glu) + 56 tRNA(Gly) + 9 tRNA(His) + 35 tRNA(Ile) + 54 tRNA(Leu) + 48 tRNA(Lys) + 11 tRNA(Met) + 27 tRNA(Phe) + 19 tRNA(Pro) + 51 tRNA(Ser) + 35 tRNA(Thr) + 2 tRNA(Trp) + 11 tRNA(Tyr) + 47 tRNA(Val) + YML070W_peptide  (cytoplasm)

18819. r_YML075C_peptide_translation
   4222 H2O + 2111 ATP + 2111 GTP + 90 Ala-tRNA(Ala) + 42 Arg-tRNA(Arg) + 49 Asn-tRNA(Asn) + 47 Asp-tRNA(Asp) + 17 Cys-tRNA(Cys) + 26 Gln-tRNA(Gln) + 55 Glu-tRNA(Glu) + 60 Gly-tRNA(Gly) + 18 His-tRNA(His) + 68 Ile-tRNA(Ile) + 113 Leu-tRNA(Leu) + 65 Lys-tRNA(Lys) + 26 Met-tRNA(Met) + 47 Phe-tRNA(Phe) + 39 Pro-tRNA(Pro) + 100 Ser-tRNA(Ser) + 63 Thr-tRNA(Thr) + 8 Trp-tRNA(Trp) + 33 Tyr-tRNA(Tyr) + 89 Val-tRNA(Val) -> 4222 H+ + 4222 phosphate + 2111 ADP + 2111 GDP + 90 tRNA(Ala) + 42 tRNA(Arg) + 49 tRNA(Asn) + 47 tRNA(Asp) + 17 tRNA(Cys) + 26 tRNA(Gln) + 55 tRNA(Glu) + 60 tRNA(Gly) + 18 tRNA(His) + 68 tRNA(Ile) + 113 tRNA(Leu) + 65 tRNA(Lys) + 26 tRNA(Met) + 47 tRNA(Phe) + 39 tRNA(Pro) + 100 tRNA(Ser) + 63 tRNA(Thr) + 8 tRNA(Trp) + 33 tRNA(Tyr) + 89 tRNA(Val) + YML075C_peptide  (cytoplasm)

18820. r_YML081C_A_peptide_translation
   242 H2O + 121 ATP + 121 GTP + 6 Ala-tRNA(Ala) + 3 Arg-tRNA(Arg) + 3 Asn-tRNA(Asn) + 3 Asp-tRNA(Asp) + 2 Glu-tRNA(Glu) + 4 Gly-tRNA(Gly) + 2 Ile-tRNA(Ile) + 3 Leu-tRNA(Leu) + 6 Lys-tRNA(Lys) + 3 Met-tRNA(Met) + 6 Phe-tRNA(Phe) + 5 Pro-tRNA(Pro) + 3 Ser-tRNA(Ser) + 2 Thr-tRNA(Thr) + Trp-tRNA(Trp) + 3 Tyr-tRNA(Tyr) + 5 Val-tRNA(Val) -> 242 H+ + 242 phosphate + 121 ADP + 121 GDP + 6 tRNA(Ala) + 3 tRNA(Arg) + 3 tRNA(Asn) + 3 tRNA(Asp) + 2 tRNA(Glu) + 4 tRNA(Gly) + 2 tRNA(Ile) + 3 tRNA(Leu) + 6 tRNA(Lys) + 3 tRNA(Met) + 6 tRNA(Phe) + 5 tRNA(Pro) + 3 tRNA(Ser) + 2 tRNA(Thr) + tRNA(Trp) + 3 tRNA(Tyr) + 5 tRNA(Val) + YML081C_A_peptide  (cytoplasm)

18821. r_YML082W_peptide_translation
   2602 H2O + 1301 ATP + 1301 GTP + 34 Ala-tRNA(Ala) + 32 Arg-tRNA(Arg) + 29 Asn-tRNA(Asn) + 36 Asp-tRNA(Asp) + 12 Cys-tRNA(Cys) + 20 Gln-tRNA(Gln) + 64 Glu-tRNA(Glu) + 38 Gly-tRNA(Gly) + 16 His-tRNA(His) + 43 Ile-tRNA(Ile) + 63 Leu-tRNA(Leu) + 43 Lys-tRNA(Lys) + 13 Met-tRNA(Met) + 35 Phe-tRNA(Phe) + 26 Pro-tRNA(Pro) + 45 Ser-tRNA(Ser) + 32 Thr-tRNA(Thr) + 6 Trp-tRNA(Trp) + 27 Tyr-tRNA(Tyr) + 36 Val-tRNA(Val) -> 2602 H+ + 2602 phosphate + 1301 ADP + 1301 GDP + 34 tRNA(Ala) + 32 tRNA(Arg) + 29 tRNA(Asn) + 36 tRNA(Asp) + 12 tRNA(Cys) + 20 tRNA(Gln) + 64 tRNA(Glu) + 38 tRNA(Gly) + 16 tRNA(His) + 43 tRNA(Ile) + 63 tRNA(Leu) + 43 tRNA(Lys) + 13 tRNA(Met) + 35 tRNA(Phe) + 26 tRNA(Pro) + 45 tRNA(Ser) + 32 tRNA(Thr) + 6 tRNA(Trp) + 27 tRNA(Tyr) + 36 tRNA(Val) + YML082W_peptide  (cytoplasm)

18822. r_YML086C_peptide_translation
   2110 H2O + 1055 ATP + 1055 GTP + 27 Ala-tRNA(Ala) + 20 Arg-tRNA(Arg) + 31 Asn-tRNA(Asn) + 27 Asp-tRNA(Asp) + 8 Cys-tRNA(Cys) + 15 Gln-tRNA(Gln) + 31 Glu-tRNA(Glu) + 35 Gly-tRNA(Gly) + 9 His-tRNA(His) + 29 Ile-tRNA(Ile) + 43 Leu-tRNA(Leu) + 35 Lys-tRNA(Lys) + 11 Met-tRNA(Met) + 28 Phe-tRNA(Phe) + 27 Pro-tRNA(Pro) + 42 Ser-tRNA(Ser) + 35 Thr-tRNA(Thr) + 15 Trp-tRNA(Trp) + 20 Tyr-tRNA(Tyr) + 39 Val-tRNA(Val) -> 2110 H+ + 2110 phosphate + 1055 ADP + 1055 GDP + 27 tRNA(Ala) + 20 tRNA(Arg) + 31 tRNA(Asn) + 27 tRNA(Asp) + 8 tRNA(Cys) + 15 tRNA(Gln) + 31 tRNA(Glu) + 35 tRNA(Gly) + 9 tRNA(His) + 29 tRNA(Ile) + 43 tRNA(Leu) + 35 tRNA(Lys) + 11 tRNA(Met) + 28 tRNA(Phe) + 27 tRNA(Pro) + 42 tRNA(Ser) + 35 tRNA(Thr) + 15 tRNA(Trp) + 20 tRNA(Tyr) + 39 tRNA(Val) + YML086C_peptide  (cytoplasm)

18823. r_YML100W_peptide_translation
   4398 H2O + 2199 ATP + 2199 GTP + 69 Ala-tRNA(Ala) + 46 Arg-tRNA(Arg) + 70 Asn-tRNA(Asn) + 68 Asp-tRNA(Asp) + 7 Cys-tRNA(Cys) + 61 Gln-tRNA(Gln) + 55 Glu-tRNA(Glu) + 44 Gly-tRNA(Gly) + 27 His-tRNA(His) + 79 Ile-tRNA(Ile) + 94 Leu-tRNA(Leu) + 65 Lys-tRNA(Lys) + 22 Met-tRNA(Met) + 43 Phe-tRNA(Phe) + 58 Pro-tRNA(Pro) + 121 Ser-tRNA(Ser) + 58 Thr-tRNA(Thr) + 13 Trp-tRNA(Trp) + 31 Tyr-tRNA(Tyr) + 68 Val-tRNA(Val) -> 4398 H+ + 4398 phosphate + 2199 ADP + 2199 GDP + 69 tRNA(Ala) + 46 tRNA(Arg) + 70 tRNA(Asn) + 68 tRNA(Asp) + 7 tRNA(Cys) + 61 tRNA(Gln) + 55 tRNA(Glu) + 44 tRNA(Gly) + 27 tRNA(His) + 79 tRNA(Ile) + 94 tRNA(Leu) + 65 tRNA(Lys) + 22 tRNA(Met) + 43 tRNA(Phe) + 58 tRNA(Pro) + 121 tRNA(Ser) + 58 tRNA(Thr) + 13 tRNA(Trp) + 31 tRNA(Tyr) + 68 tRNA(Val) + YML100W_peptide  (cytoplasm)

18824. r_YML106W_peptide_translation
   910 H2O + 455 ATP + 455 GTP + 22 Ala-tRNA(Ala) + 6 Arg-tRNA(Arg) + 9 Asn-tRNA(Asn) + 9 Asp-tRNA(Asp) + 2 Cys-tRNA(Cys) + 10 Gln-tRNA(Gln) + 16 Glu-tRNA(Glu) + 19 Gly-tRNA(Gly) + 2 His-tRNA(His) + 27 Ile-tRNA(Ile) + 21 Leu-tRNA(Leu) + 17 Lys-tRNA(Lys) + 4 Met-tRNA(Met) + 11 Phe-tRNA(Phe) + 5 Pro-tRNA(Pro) + 16 Ser-tRNA(Ser) + 10 Thr-tRNA(Thr) + 9 Tyr-tRNA(Tyr) + 12 Val-tRNA(Val) -> 910 H+ + 910 phosphate + 455 ADP + 455 GDP + 22 tRNA(Ala) + 6 tRNA(Arg) + 9 tRNA(Asn) + 9 tRNA(Asp) + 2 tRNA(Cys) + 10 tRNA(Gln) + 16 tRNA(Glu) + 19 tRNA(Gly) + 2 tRNA(His) + 27 tRNA(Ile) + 21 tRNA(Leu) + 17 tRNA(Lys) + 4 tRNA(Met) + 11 tRNA(Phe) + 5 tRNA(Pro) + 16 tRNA(Ser) + 10 tRNA(Thr) + 9 tRNA(Tyr) + 12 tRNA(Val) + YML106W_peptide  (cytoplasm)

18825. r_YML110C_peptide_translation
   1234 H2O + 617 ATP + 617 GTP + 17 Ala-tRNA(Ala) + 14 Arg-tRNA(Arg) + 13 Asn-tRNA(Asn) + 21 Asp-tRNA(Asp) + 4 Cys-tRNA(Cys) + 10 Gln-tRNA(Gln) + 20 Glu-tRNA(Glu) + 21 Gly-tRNA(Gly) + 6 His-tRNA(His) + 20 Ile-tRNA(Ile) + 24 Leu-tRNA(Leu) + 24 Lys-tRNA(Lys) + 11 Met-tRNA(Met) + 18 Phe-tRNA(Phe) + 11 Pro-tRNA(Pro) + 28 Ser-tRNA(Ser) + 13 Thr-tRNA(Thr) + 3 Trp-tRNA(Trp) + 11 Tyr-tRNA(Tyr) + 19 Val-tRNA(Val) -> 1234 H+ + 1234 phosphate + 617 ADP + 617 GDP + 17 tRNA(Ala) + 14 tRNA(Arg) + 13 tRNA(Asn) + 21 tRNA(Asp) + 4 tRNA(Cys) + 10 tRNA(Gln) + 20 tRNA(Glu) + 21 tRNA(Gly) + 6 tRNA(His) + 20 tRNA(Ile) + 24 tRNA(Leu) + 24 tRNA(Lys) + 11 tRNA(Met) + 18 tRNA(Phe) + 11 tRNA(Pro) + 28 tRNA(Ser) + 13 tRNA(Thr) + 3 tRNA(Trp) + 11 tRNA(Tyr) + 19 tRNA(Val) + YML110C_peptide  (cytoplasm)

18826. r_YML120C_peptide_translation
   2058 H2O + 1029 ATP + 1029 GTP + 41 Ala-tRNA(Ala) + 22 Arg-tRNA(Arg) + 29 Asn-tRNA(Asn) + 20 Asp-tRNA(Asp) + 15 Gln-tRNA(Gln) + 31 Glu-tRNA(Glu) + 33 Gly-tRNA(Gly) + 11 His-tRNA(His) + 34 Ile-tRNA(Ile) + 56 Leu-tRNA(Leu) + 43 Lys-tRNA(Lys) + 7 Met-tRNA(Met) + 28 Phe-tRNA(Phe) + 26 Pro-tRNA(Pro) + 36 Ser-tRNA(Ser) + 31 Thr-tRNA(Thr) + 4 Trp-tRNA(Trp) + 18 Tyr-tRNA(Tyr) + 29 Val-tRNA(Val) -> 2058 H+ + 2058 phosphate + 1029 ADP + 1029 GDP + 41 tRNA(Ala) + 22 tRNA(Arg) + 29 tRNA(Asn) + 20 tRNA(Asp) + 15 tRNA(Gln) + 31 tRNA(Glu) + 33 tRNA(Gly) + 11 tRNA(His) + 34 tRNA(Ile) + 56 tRNA(Leu) + 43 tRNA(Lys) + 7 tRNA(Met) + 28 tRNA(Phe) + 26 tRNA(Pro) + 36 tRNA(Ser) + 31 tRNA(Thr) + 4 tRNA(Trp) + 18 tRNA(Tyr) + 29 tRNA(Val) + YML120C_peptide  (cytoplasm)

18827. r_YML123C_peptide_translation
   2354 H2O + 1177 ATP + 1177 GTP + 52 Ala-tRNA(Ala) + 20 Arg-tRNA(Arg) + 23 Asn-tRNA(Asn) + 27 Asp-tRNA(Asp) + 12 Cys-tRNA(Cys) + 20 Gln-tRNA(Gln) + 28 Glu-tRNA(Glu) + 54 Gly-tRNA(Gly) + 18 His-tRNA(His) + 54 Ile-tRNA(Ile) + 58 Leu-tRNA(Leu) + 25 Lys-tRNA(Lys) + 14 Met-tRNA(Met) + 30 Phe-tRNA(Phe) + 19 Pro-tRNA(Pro) + 35 Ser-tRNA(Ser) + 39 Thr-tRNA(Thr) + 9 Trp-tRNA(Trp) + 20 Tyr-tRNA(Tyr) + 31 Val-tRNA(Val) -> 2354 H+ + 2354 phosphate + 1177 ADP + 1177 GDP + 52 tRNA(Ala) + 20 tRNA(Arg) + 23 tRNA(Asn) + 27 tRNA(Asp) + 12 tRNA(Cys) + 20 tRNA(Gln) + 28 tRNA(Glu) + 54 tRNA(Gly) + 18 tRNA(His) + 54 tRNA(Ile) + 58 tRNA(Leu) + 25 tRNA(Lys) + 14 tRNA(Met) + 30 tRNA(Phe) + 19 tRNA(Pro) + 35 tRNA(Ser) + 39 tRNA(Thr) + 9 tRNA(Trp) + 20 tRNA(Tyr) + 31 tRNA(Val) + YML123C_peptide  (cytoplasm)

18828. r_YML125C_peptide_translation
   1254 H2O + 627 ATP + 627 GTP + 15 Ala-tRNA(Ala) + 13 Arg-tRNA(Arg) + 14 Asn-tRNA(Asn) + 21 Asp-tRNA(Asp) + Cys-tRNA(Cys) + 7 Gln-tRNA(Gln) + 20 Glu-tRNA(Glu) + 22 Gly-tRNA(Gly) + 7 His-tRNA(His) + 23 Ile-tRNA(Ile) + 33 Leu-tRNA(Leu) + 19 Lys-tRNA(Lys) + 7 Met-tRNA(Met) + 9 Phe-tRNA(Phe) + 15 Pro-tRNA(Pro) + 22 Ser-tRNA(Ser) + 16 Thr-tRNA(Thr) + 4 Trp-tRNA(Trp) + 20 Tyr-tRNA(Tyr) + 25 Val-tRNA(Val) -> 1254 H+ + 1254 phosphate + 627 ADP + 627 GDP + 15 tRNA(Ala) + 13 tRNA(Arg) + 14 tRNA(Asn) + 21 tRNA(Asp) + tRNA(Cys) + 7 tRNA(Gln) + 20 tRNA(Glu) + 22 tRNA(Gly) + 7 tRNA(His) + 23 tRNA(Ile) + 33 tRNA(Leu) + 19 tRNA(Lys) + 7 tRNA(Met) + 9 tRNA(Phe) + 15 tRNA(Pro) + 22 tRNA(Ser) + 16 tRNA(Thr) + 4 tRNA(Trp) + 20 tRNA(Tyr) + 25 tRNA(Val) + YML125C_peptide  (cytoplasm)

18829. r_YML126C_peptide_translation
   1970 H2O + 985 ATP + 985 GTP + 32 Ala-tRNA(Ala) + 17 Arg-tRNA(Arg) + 27 Asn-tRNA(Asn) + 33 Asp-tRNA(Asp) + 8 Cys-tRNA(Cys) + 21 Gln-tRNA(Gln) + 23 Glu-tRNA(Glu) + 34 Gly-tRNA(Gly) + 8 His-tRNA(His) + 29 Ile-tRNA(Ile) + 42 Leu-tRNA(Leu) + 43 Lys-tRNA(Lys) + 9 Met-tRNA(Met) + 18 Phe-tRNA(Phe) + 16 Pro-tRNA(Pro) + 35 Ser-tRNA(Ser) + 31 Thr-tRNA(Thr) + 4 Trp-tRNA(Trp) + 28 Tyr-tRNA(Tyr) + 34 Val-tRNA(Val) -> 1970 H+ + 1970 phosphate + 985 ADP + 985 GDP + 32 tRNA(Ala) + 17 tRNA(Arg) + 27 tRNA(Asn) + 33 tRNA(Asp) + 8 tRNA(Cys) + 21 tRNA(Gln) + 23 tRNA(Glu) + 34 tRNA(Gly) + 8 tRNA(His) + 29 tRNA(Ile) + 42 tRNA(Leu) + 43 tRNA(Lys) + 9 tRNA(Met) + 18 tRNA(Phe) + 16 tRNA(Pro) + 35 tRNA(Ser) + 31 tRNA(Thr) + 4 tRNA(Trp) + 28 tRNA(Tyr) + 34 tRNA(Val) + YML126C_peptide  (cytoplasm)

18830. r_YML130C_peptide_translation
   2258 H2O + 1129 ATP + 1129 GTP + 31 Ala-tRNA(Ala) + 23 Arg-tRNA(Arg) + 49 Asn-tRNA(Asn) + 43 Asp-tRNA(Asp) + 14 Cys-tRNA(Cys) + 18 Gln-tRNA(Gln) + 34 Glu-tRNA(Glu) + 23 Gly-tRNA(Gly) + 6 His-tRNA(His) + 34 Ile-tRNA(Ile) + 49 Leu-tRNA(Leu) + 45 Lys-tRNA(Lys) + 11 Met-tRNA(Met) + 37 Phe-tRNA(Phe) + 14 Pro-tRNA(Pro) + 36 Ser-tRNA(Ser) + 37 Thr-tRNA(Thr) + 11 Trp-tRNA(Trp) + 21 Tyr-tRNA(Tyr) + 28 Val-tRNA(Val) -> 2258 H+ + 2258 phosphate + 1129 ADP + 1129 GDP + 31 tRNA(Ala) + 23 tRNA(Arg) + 49 tRNA(Asn) + 43 tRNA(Asp) + 14 tRNA(Cys) + 18 tRNA(Gln) + 34 tRNA(Glu) + 23 tRNA(Gly) + 6 tRNA(His) + 34 tRNA(Ile) + 49 tRNA(Leu) + 45 tRNA(Lys) + 11 tRNA(Met) + 37 tRNA(Phe) + 14 tRNA(Pro) + 36 tRNA(Ser) + 37 tRNA(Thr) + 11 tRNA(Trp) + 21 tRNA(Tyr) + 28 tRNA(Val) + YML130C_peptide  (cytoplasm)

18831. r_YMR006C_peptide_translation
   2830 H2O + 1415 ATP + 1415 GTP + 57 Ala-tRNA(Ala) + 18 Arg-tRNA(Arg) + 61 Asn-tRNA(Asn) + 44 Asp-tRNA(Asp) + 10 Cys-tRNA(Cys) + 14 Gln-tRNA(Gln) + 25 Glu-tRNA(Glu) + 53 Gly-tRNA(Gly) + 4 His-tRNA(His) + 37 Ile-tRNA(Ile) + 64 Leu-tRNA(Leu) + 24 Lys-tRNA(Lys) + 15 Met-tRNA(Met) + 29 Phe-tRNA(Phe) + 27 Pro-tRNA(Pro) + 97 Ser-tRNA(Ser) + 64 Thr-tRNA(Thr) + 11 Trp-tRNA(Trp) + 23 Tyr-tRNA(Tyr) + 30 Val-tRNA(Val) -> 2830 H+ + 2830 phosphate + 1415 ADP + 1415 GDP + 57 tRNA(Ala) + 18 tRNA(Arg) + 61 tRNA(Asn) + 44 tRNA(Asp) + 10 tRNA(Cys) + 14 tRNA(Gln) + 25 tRNA(Glu) + 53 tRNA(Gly) + 4 tRNA(His) + 37 tRNA(Ile) + 64 tRNA(Leu) + 24 tRNA(Lys) + 15 tRNA(Met) + 29 tRNA(Phe) + 27 tRNA(Pro) + 97 tRNA(Ser) + 64 tRNA(Thr) + 11 tRNA(Trp) + 23 tRNA(Tyr) + 30 tRNA(Val) + YMR006C_peptide  (cytoplasm)

18832. r_YMR008C_peptide_translation
   2662 H2O + 1331 ATP + 1331 GTP + 59 Ala-tRNA(Ala) + 19 Arg-tRNA(Arg) + 62 Asn-tRNA(Asn) + 47 Asp-tRNA(Asp) + 9 Cys-tRNA(Cys) + 16 Gln-tRNA(Gln) + 22 Glu-tRNA(Glu) + 51 Gly-tRNA(Gly) + 6 His-tRNA(His) + 31 Ile-tRNA(Ile) + 64 Leu-tRNA(Leu) + 22 Lys-tRNA(Lys) + 11 Met-tRNA(Met) + 35 Phe-tRNA(Phe) + 24 Pro-tRNA(Pro) + 74 Ser-tRNA(Ser) + 48 Thr-tRNA(Thr) + 13 Trp-tRNA(Trp) + 19 Tyr-tRNA(Tyr) + 33 Val-tRNA(Val) -> 2662 H+ + 2662 phosphate + 1331 ADP + 1331 GDP + 59 tRNA(Ala) + 19 tRNA(Arg) + 62 tRNA(Asn) + 47 tRNA(Asp) + 9 tRNA(Cys) + 16 tRNA(Gln) + 22 tRNA(Glu) + 51 tRNA(Gly) + 6 tRNA(His) + 31 tRNA(Ile) + 64 tRNA(Leu) + 22 tRNA(Lys) + 11 tRNA(Met) + 35 tRNA(Phe) + 24 tRNA(Pro) + 74 tRNA(Ser) + 48 tRNA(Thr) + 13 tRNA(Trp) + 19 tRNA(Tyr) + 33 tRNA(Val) + YMR008C_peptide  (cytoplasm)

18833. r_YMR009W_peptide_translation
   722 H2O + 361 ATP + 361 GTP + 12 Ala-tRNA(Ala) + 11 Arg-tRNA(Arg) + 12 Asn-tRNA(Asn) + 12 Asp-tRNA(Asp) + 4 Cys-tRNA(Cys) + 5 Gln-tRNA(Gln) + 19 Glu-tRNA(Glu) + 7 Gly-tRNA(Gly) + 6 His-tRNA(His) + 12 Ile-tRNA(Ile) + 16 Leu-tRNA(Leu) + 11 Lys-tRNA(Lys) + 2 Met-tRNA(Met) + 6 Phe-tRNA(Phe) + 6 Pro-tRNA(Pro) + 10 Ser-tRNA(Ser) + 6 Thr-tRNA(Thr) + 2 Trp-tRNA(Trp) + 11 Tyr-tRNA(Tyr) + 10 Val-tRNA(Val) -> 722 H+ + 722 phosphate + 361 ADP + 361 GDP + 12 tRNA(Ala) + 11 tRNA(Arg) + 12 tRNA(Asn) + 12 tRNA(Asp) + 4 tRNA(Cys) + 5 tRNA(Gln) + 19 tRNA(Glu) + 7 tRNA(Gly) + 6 tRNA(His) + 12 tRNA(Ile) + 16 tRNA(Leu) + 11 tRNA(Lys) + 2 tRNA(Met) + 6 tRNA(Phe) + 6 tRNA(Pro) + 10 tRNA(Ser) + 6 tRNA(Thr) + 2 tRNA(Trp) + 11 tRNA(Tyr) + 10 tRNA(Val) + YMR009W_peptide  (cytoplasm)

18834. r_YMR011W_peptide_translation
   2170 H2O + 1085 ATP + 1085 GTP + 36 Ala-tRNA(Ala) + 20 Arg-tRNA(Arg) + 19 Asn-tRNA(Asn) + 14 Asp-tRNA(Asp) + 11 Cys-tRNA(Cys) + 15 Gln-tRNA(Gln) + 24 Glu-tRNA(Glu) + 53 Gly-tRNA(Gly) + 2 His-tRNA(His) + 48 Ile-tRNA(Ile) + 37 Leu-tRNA(Leu) + 24 Lys-tRNA(Lys) + 21 Met-tRNA(Met) + 43 Phe-tRNA(Phe) + 17 Pro-tRNA(Pro) + 44 Ser-tRNA(Ser) + 35 Thr-tRNA(Thr) + 10 Trp-tRNA(Trp) + 24 Tyr-tRNA(Tyr) + 45 Val-tRNA(Val) -> 2170 H+ + 2170 phosphate + 1085 ADP + 1085 GDP + 36 tRNA(Ala) + 20 tRNA(Arg) + 19 tRNA(Asn) + 14 tRNA(Asp) + 11 tRNA(Cys) + 15 tRNA(Gln) + 24 tRNA(Glu) + 53 tRNA(Gly) + 2 tRNA(His) + 48 tRNA(Ile) + 37 tRNA(Leu) + 24 tRNA(Lys) + 21 tRNA(Met) + 43 tRNA(Phe) + 17 tRNA(Pro) + 44 tRNA(Ser) + 35 tRNA(Thr) + 10 tRNA(Trp) + 24 tRNA(Tyr) + 45 tRNA(Val) + YMR011W_peptide  (cytoplasm)

18835. r_YMR013C_peptide_translation
   2082 H2O + 1041 ATP + 1041 GTP + 17 Ala-tRNA(Ala) + 18 Arg-tRNA(Arg) + 24 Asn-tRNA(Asn) + 17 Asp-tRNA(Asp) + 8 Cys-tRNA(Cys) + 15 Gln-tRNA(Gln) + 16 Glu-tRNA(Glu) + 26 Gly-tRNA(Gly) + 8 His-tRNA(His) + 68 Ile-tRNA(Ile) + 81 Leu-tRNA(Leu) + 25 Lys-tRNA(Lys) + 13 Met-tRNA(Met) + 37 Phe-tRNA(Phe) + 17 Pro-tRNA(Pro) + 45 Ser-tRNA(Ser) + 33 Thr-tRNA(Thr) + 7 Trp-tRNA(Trp) + 16 Tyr-tRNA(Tyr) + 29 Val-tRNA(Val) -> 2082 H+ + 2082 phosphate + 1041 ADP + 1041 GDP + 17 tRNA(Ala) + 18 tRNA(Arg) + 24 tRNA(Asn) + 17 tRNA(Asp) + 8 tRNA(Cys) + 15 tRNA(Gln) + 16 tRNA(Glu) + 26 tRNA(Gly) + 8 tRNA(His) + 68 tRNA(Ile) + 81 tRNA(Leu) + 25 tRNA(Lys) + 13 tRNA(Met) + 37 tRNA(Phe) + 17 tRNA(Pro) + 45 tRNA(Ser) + 33 tRNA(Thr) + 7 tRNA(Trp) + 16 tRNA(Tyr) + 29 tRNA(Val) + YMR013C_peptide  (cytoplasm)

18836. r_YMR015C_peptide_translation
   2158 H2O + 1079 ATP + 1079 GTP + 43 Ala-tRNA(Ala) + 16 Arg-tRNA(Arg) + 21 Asn-tRNA(Asn) + 31 Asp-tRNA(Asp) + 12 Cys-tRNA(Cys) + 16 Gln-tRNA(Gln) + 29 Glu-tRNA(Glu) + 18 Gly-tRNA(Gly) + 13 His-tRNA(His) + 35 Ile-tRNA(Ile) + 50 Leu-tRNA(Leu) + 47 Lys-tRNA(Lys) + 17 Met-tRNA(Met) + 32 Phe-tRNA(Phe) + 29 Pro-tRNA(Pro) + 32 Ser-tRNA(Ser) + 29 Thr-tRNA(Thr) + 9 Trp-tRNA(Trp) + 21 Tyr-tRNA(Tyr) + 39 Val-tRNA(Val) -> 2158 H+ + 2158 phosphate + 1079 ADP + 1079 GDP + 43 tRNA(Ala) + 16 tRNA(Arg) + 21 tRNA(Asn) + 31 tRNA(Asp) + 12 tRNA(Cys) + 16 tRNA(Gln) + 29 tRNA(Glu) + 18 tRNA(Gly) + 13 tRNA(His) + 35 tRNA(Ile) + 50 tRNA(Leu) + 47 tRNA(Lys) + 17 tRNA(Met) + 32 tRNA(Phe) + 29 tRNA(Pro) + 32 tRNA(Ser) + 29 tRNA(Thr) + 9 tRNA(Trp) + 21 tRNA(Tyr) + 39 tRNA(Val) + YMR015C_peptide  (cytoplasm)

18837. r_YMR020W_peptide_translation
   2038 H2O + 1019 ATP + 1019 GTP + 30 Ala-tRNA(Ala) + 30 Arg-tRNA(Arg) + 29 Asn-tRNA(Asn) + 35 Asp-tRNA(Asp) + 11 Cys-tRNA(Cys) + 24 Gln-tRNA(Gln) + 34 Glu-tRNA(Glu) + 29 Gly-tRNA(Gly) + 12 His-tRNA(His) + 31 Ile-tRNA(Ile) + 48 Leu-tRNA(Leu) + 25 Lys-tRNA(Lys) + 13 Met-tRNA(Met) + 26 Phe-tRNA(Phe) + 18 Pro-tRNA(Pro) + 36 Ser-tRNA(Ser) + 22 Thr-tRNA(Thr) + 8 Trp-tRNA(Trp) + 13 Tyr-tRNA(Tyr) + 35 Val-tRNA(Val) -> 2038 H+ + 2038 phosphate + 1019 ADP + 1019 GDP + 30 tRNA(Ala) + 30 tRNA(Arg) + 29 tRNA(Asn) + 35 tRNA(Asp) + 11 tRNA(Cys) + 24 tRNA(Gln) + 34 tRNA(Glu) + 29 tRNA(Gly) + 12 tRNA(His) + 31 tRNA(Ile) + 48 tRNA(Leu) + 25 tRNA(Lys) + 13 tRNA(Met) + 26 tRNA(Phe) + 18 tRNA(Pro) + 36 tRNA(Ser) + 22 tRNA(Thr) + 8 tRNA(Trp) + 13 tRNA(Tyr) + 35 tRNA(Val) + YMR020W_peptide  (cytoplasm)

18838. r_YMR041C_peptide_translation
   1346 H2O + 673 ATP + 673 GTP + 18 Ala-tRNA(Ala) + 17 Arg-tRNA(Arg) + 22 Asn-tRNA(Asn) + 16 Asp-tRNA(Asp) + 8 Cys-tRNA(Cys) + 10 Gln-tRNA(Gln) + 29 Glu-tRNA(Glu) + 17 Gly-tRNA(Gly) + 8 His-tRNA(His) + 21 Ile-tRNA(Ile) + 38 Leu-tRNA(Leu) + 18 Lys-tRNA(Lys) + 6 Met-tRNA(Met) + 15 Phe-tRNA(Phe) + 13 Pro-tRNA(Pro) + 29 Ser-tRNA(Ser) + 11 Thr-tRNA(Thr) + 3 Trp-tRNA(Trp) + 16 Tyr-tRNA(Tyr) + 21 Val-tRNA(Val) -> 1346 H+ + 1346 phosphate + 673 ADP + 673 GDP + 18 tRNA(Ala) + 17 tRNA(Arg) + 22 tRNA(Asn) + 16 tRNA(Asp) + 8 tRNA(Cys) + 10 tRNA(Gln) + 29 tRNA(Glu) + 17 tRNA(Gly) + 8 tRNA(His) + 21 tRNA(Ile) + 38 tRNA(Leu) + 18 tRNA(Lys) + 6 tRNA(Met) + 15 tRNA(Phe) + 13 tRNA(Pro) + 29 tRNA(Ser) + 11 tRNA(Thr) + 3 tRNA(Trp) + 16 tRNA(Tyr) + 21 tRNA(Val) + YMR041C_peptide  (cytoplasm)

18839. r_YMR054W_peptide_translation
   3566 H2O + 1783 ATP + 1783 GTP + 50 Ala-tRNA(Ala) + 39 Arg-tRNA(Arg) + 41 Asn-tRNA(Asn) + 51 Asp-tRNA(Asp) + 7 Cys-tRNA(Cys) + 37 Gln-tRNA(Gln) + 60 Glu-tRNA(Glu) + 56 Gly-tRNA(Gly) + 21 His-tRNA(His) + 62 Ile-tRNA(Ile) + 98 Leu-tRNA(Leu) + 42 Lys-tRNA(Lys) + 36 Met-tRNA(Met) + 56 Phe-tRNA(Phe) + 26 Pro-tRNA(Pro) + 60 Ser-tRNA(Ser) + 48 Thr-tRNA(Thr) + 15 Trp-tRNA(Trp) + 30 Tyr-tRNA(Tyr) + 56 Val-tRNA(Val) -> 3566 H+ + 3566 phosphate + 1783 ADP + 1783 GDP + 50 tRNA(Ala) + 39 tRNA(Arg) + 41 tRNA(Asn) + 51 tRNA(Asp) + 7 tRNA(Cys) + 37 tRNA(Gln) + 60 tRNA(Glu) + 56 tRNA(Gly) + 21 tRNA(His) + 62 tRNA(Ile) + 98 tRNA(Leu) + 42 tRNA(Lys) + 36 tRNA(Met) + 56 tRNA(Phe) + 26 tRNA(Pro) + 60 tRNA(Ser) + 48 tRNA(Thr) + 15 tRNA(Trp) + 30 tRNA(Tyr) + 56 tRNA(Val) + YMR054W_peptide  (cytoplasm)

18840. r_YMR056C_peptide_translation
   1242 H2O + 621 ATP + 621 GTP + 27 Ala-tRNA(Ala) + 18 Arg-tRNA(Arg) + 7 Asn-tRNA(Asn) + 15 Asp-tRNA(Asp) + 3 Cys-tRNA(Cys) + 13 Gln-tRNA(Gln) + 8 Glu-tRNA(Glu) + 34 Gly-tRNA(Gly) + 3 His-tRNA(His) + 13 Ile-tRNA(Ile) + 37 Leu-tRNA(Leu) + 21 Lys-tRNA(Lys) + 10 Met-tRNA(Met) + 20 Phe-tRNA(Phe) + 5 Pro-tRNA(Pro) + 22 Ser-tRNA(Ser) + 19 Thr-tRNA(Thr) + 3 Trp-tRNA(Trp) + 15 Tyr-tRNA(Tyr) + 17 Val-tRNA(Val) -> 1242 H+ + 1242 phosphate + 621 ADP + 621 GDP + 27 tRNA(Ala) + 18 tRNA(Arg) + 7 tRNA(Asn) + 15 tRNA(Asp) + 3 tRNA(Cys) + 13 tRNA(Gln) + 8 tRNA(Glu) + 34 tRNA(Gly) + 3 tRNA(His) + 13 tRNA(Ile) + 37 tRNA(Leu) + 21 tRNA(Lys) + 10 tRNA(Met) + 20 tRNA(Phe) + 5 tRNA(Pro) + 22 tRNA(Ser) + 19 tRNA(Thr) + 3 tRNA(Trp) + 15 tRNA(Tyr) + 17 tRNA(Val) + YMR056C_peptide  (cytoplasm)

18841. r_YMR058W_peptide_translation
   2550 H2O + 1275 ATP + 1275 GTP + 31 Ala-tRNA(Ala) + 15 Arg-tRNA(Arg) + 45 Asn-tRNA(Asn) + 51 Asp-tRNA(Asp) + 6 Cys-tRNA(Cys) + 27 Gln-tRNA(Gln) + 35 Glu-tRNA(Glu) + 35 Gly-tRNA(Gly) + 25 His-tRNA(His) + 37 Ile-tRNA(Ile) + 52 Leu-tRNA(Leu) + 21 Lys-tRNA(Lys) + 22 Met-tRNA(Met) + 35 Phe-tRNA(Phe) + 28 Pro-tRNA(Pro) + 30 Ser-tRNA(Ser) + 58 Thr-tRNA(Thr) + 9 Trp-tRNA(Trp) + 28 Tyr-tRNA(Tyr) + 47 Val-tRNA(Val) -> 2550 H+ + 2550 phosphate + 1275 ADP + 1275 GDP + 31 tRNA(Ala) + 15 tRNA(Arg) + 45 tRNA(Asn) + 51 tRNA(Asp) + 6 tRNA(Cys) + 27 tRNA(Gln) + 35 tRNA(Glu) + 35 tRNA(Gly) + 25 tRNA(His) + 37 tRNA(Ile) + 52 tRNA(Leu) + 21 tRNA(Lys) + 22 tRNA(Met) + 35 tRNA(Phe) + 28 tRNA(Pro) + 30 tRNA(Ser) + 58 tRNA(Thr) + 9 tRNA(Trp) + 28 tRNA(Tyr) + 47 tRNA(Val) + YMR058W_peptide  (cytoplasm)

18842. r_YMR062C_peptide_translation
   1770 H2O + 885 ATP + 885 GTP + 34 Ala-tRNA(Ala) + 13 Arg-tRNA(Arg) + 29 Asn-tRNA(Asn) + 28 Asp-tRNA(Asp) + 7 Cys-tRNA(Cys) + 15 Gln-tRNA(Gln) + 20 Glu-tRNA(Glu) + 32 Gly-tRNA(Gly) + 2 His-tRNA(His) + 29 Ile-tRNA(Ile) + 41 Leu-tRNA(Leu) + 35 Lys-tRNA(Lys) + 13 Met-tRNA(Met) + 18 Phe-tRNA(Phe) + 10 Pro-tRNA(Pro) + 35 Ser-tRNA(Ser) + 37 Thr-tRNA(Thr) + 3 Trp-tRNA(Trp) + 8 Tyr-tRNA(Tyr) + 33 Val-tRNA(Val) -> 1770 H+ + 1770 phosphate + 885 ADP + 885 GDP + 34 tRNA(Ala) + 13 tRNA(Arg) + 29 tRNA(Asn) + 28 tRNA(Asp) + 7 tRNA(Cys) + 15 tRNA(Gln) + 20 tRNA(Glu) + 32 tRNA(Gly) + 2 tRNA(His) + 29 tRNA(Ile) + 41 tRNA(Leu) + 35 tRNA(Lys) + 13 tRNA(Met) + 18 tRNA(Phe) + 10 tRNA(Pro) + 35 tRNA(Ser) + 37 tRNA(Thr) + 3 tRNA(Trp) + 8 tRNA(Tyr) + 33 tRNA(Val) + YMR062C_peptide  (cytoplasm)